Lysine degradation in Eggerthella sp. 51 9 & CAG:209 (metagenomic species pangenome msp_0800)
Subsystem of Gut microbiome atlas model msp_0800, a genome-scale metabolic model of Eggerthella sp. 51 9 & CAG:209 (metagenomic species pangenome msp_0800). It holds 4 reactions.
The model file names no subsystems; reactions are grouped by the subsystem or pathway that their identifiers have in BiGG, VMH, KEGG or MetaCyc, so a group may be only a fragment of its pathway.

1. L-Lysine carboxy-lyase, EC 4.1.1.18
   L-Lysine + H+ → CO2 + Cadaverine  (cytosol)

2. 4-Trimethylammoniobutanal:NAD+ 1-oxidoreductase, EC 1.2.1.3, 1.2.1.47
   H2O + NAD + 4-Trimethylammoniobutanal → NADH + 2 H+ + gamma-butyrobetaine  (cytosol)

3. 5,10-Methylenetetrahydrofolate:glycine hydroxymethyltransferase, EC 2.1.2.1, 4.1.2.-
   Glycine + 4-Trimethylammoniobutanal ⇌ 3-Hydroxy-N6,N6,N6-trimethyl-L-lysine  (cytosol)

4. D-Lysine:2-oxocarboxylate aminotransferase, EC 2.6.1.21
   D-Lysine + 2-Oxo acid ⇌ H+ + 2-Oxo-6-aminocaproate + D-Amino acid  (cytosol)